Transport, Inner Membrane in an organism or community that the file does not name (part 3 of 3)
Subsystem of SRR9219888.asm1 (Gibbons-Lab/2021_microbiome_course_data), a genome-scale metabolic model of an organism or community that the file does not name. It holds 404 reactions and 331 genes.
The model file names no subsystems; reactions are grouped by the subsystem or pathway that their identifiers have in BiGG, VMH, KEGG or MetaCyc, so a group may be only a fragment of its pathway.

269. Phosphatidylglycerophosphate transport via ABC system (n-C14:1, periplasm)
   ATP [cytosol] + H2O [cytosol] + Phosphatidylglycerophosphate (ditetradec-7-enoyl, n-C14:1) [cytosol] => ADP [cytosol] + H+ [cytosol] + Phosphatidylglycerophosphate (ditetradec-7-enoyl, n-C14:1) [periplasm] + Phosphate [cytosol]
   Genes: k141_23_6

270. Phosphatidylglycerophosphate transport via ABC system (n-C16:0, periplasm)
   ATP [cytosol] + H2O [cytosol] + Phosphatidylglycerophosphate (dihexadecanoyl, n-C16:0) [cytosol] => ADP [cytosol] + H+ [cytosol] + Phosphatidylglycerophosphate (dihexadecanoyl, n-C16:0) [periplasm] + Phosphate [cytosol]
   Genes: k141_23_6

271. Phosphatidylglycerophosphate transport via ABC system (n-C16:1, periplasm)
   ATP [cytosol] + H2O [cytosol] + Phosphatidylglycerophosphate (dihexadec-9-enoyl, n-C16:1) [cytosol] => ADP [cytosol] + H+ [cytosol] + Phosphatidylglycerophosphate (dihexadec-9-enoyl, n-C16:1) [periplasm] + Phosphate [cytosol]
   Genes: k141_23_6

272. Phosphatidylglycerophosphate transport via ABC system (n-C18:0, periplasm)
   ATP [cytosol] + H2O [cytosol] + Phosphatidylglycerophosphate (dioctadecanoyl, n-C18:0) [cytosol] => ADP [cytosol] + H+ [cytosol] + Phosphatidylglycerophosphate (dioctadecanoyl, n-C18:0) [periplasm] + Phosphate [cytosol]
   Genes: k141_23_6

273. Phosphatidylglycerophosphate transport via ABC system (n-C18:1, periplasm)
   ATP [cytosol] + H2O [cytosol] + Phosphatidylglycerophosphate (dioctadec-11-enoyl, n-C18:1) [cytosol] => ADP [cytosol] + H+ [cytosol] + Phosphatidylglycerophosphate (dioctadec-11-enoyl, n-C18:1) [periplasm] + Phosphate [cytosol]
   Genes: k141_23_6

274. Phosphate transport in via three Na+ symporter (periplasm)
   3 Sodium [periplasm] + Phosphate [periplasm] => 3 Sodium [cytosol] + Phosphate [cytosol]
   Genes: k141_103_9

275. Pantothenate sodium symporter (periplasm)
   Sodium [periplasm] + (R)-Pantothenate [periplasm] => Sodium [cytosol] + (R)-Pantothenate [cytosol]
   Genes: k141_149_9

276. Propanal transport via channel (periplasm)
   Propanal [cytosol] <=> Propanal [periplasm]

277. H+/Propionate symporter (periplasm)
   H+ [periplasm] + Propionate (n-C3:0) [periplasm] => H+ [cytosol] + Propionate (n-C3:0) [cytosol]
   Genes: k141_42_137

278. Na+/Propionate symporter (periplasm)
   Sodium [periplasm] + Propionate (n-C3:0) [periplasm] => Sodium [cytosol] + Propionate (n-C3:0) [cytosol]
   Genes: k141_265_118 or k141_42_137

279. 3-phenylpropionate transport via proton symport, reversible (periplasm)
   H+ [periplasm] + Phenylpropanoate [periplasm] => H+ [cytosol] + Phenylpropanoate [cytosol]
   Genes: k141_305_15

280. L-Prolinylglycine (Pro-Gly) transport via ABC system (periplasm)
   ATP [cytosol] + H2O [cytosol] + L-Prolinylglycine [periplasm] => ADP [cytosol] + H+ [cytosol] + Phosphate [cytosol] + L-Prolinylglycine [cytosol]
   Genes: k141_238_11 and k141_238_6 and k141_238_7 and k141_238_8 and k141_238_9

281. L-proline transport via ABC system (periplasm)
   ATP [cytosol] + H2O [cytosol] + L-Proline [periplasm] => ADP [cytosol] + H+ [cytosol] + Phosphate [cytosol] + L-Proline [cytosol]
   Genes: k141_150_22 or (k141_88_13 and k141_88_14) or (k141_150_22 and k141_150_23 and k141_150_24) or (k141_208_113 and k141_208_114 and k141_208_115) or (k141_243_2 and k141_243_3 and k141_243_4 and k141_243_5)

282. L-proline reversible transport via proton symport (periplasm)
   H+ [periplasm] + L-Proline [periplasm] => H+ [cytosol] + L-Proline [cytosol]
   Genes: k141_280_14 or k141_42_90

283. Na+/Proline-L symporter (periplasm)
   Sodium [periplasm] + L-Proline [periplasm] => Sodium [cytosol] + L-Proline [cytosol]
   Genes: k141_265_118

284. Pseudouridine transport via permease
   Pseudouridine [periplasm] => Pseudouridine [cytosol]
   Genes: k141_165_26

285. Putrescine transport via ABC system (periplasm), EC 3.6.3.31
   ATP [cytosol] + H2O [cytosol] + Putrescine [periplasm] => ADP [cytosol] + H+ [cytosol] + Phosphate [cytosol] + Putrescine [cytosol]
   Genes: k141_8_30 or (k141_225_21 and k141_265_18) or (k141_8_29 and k141_8_30) or (k141_8_29 and k141_8_30 and k141_8_32) or (k141_225_20 and k141_225_21 and k141_225_22 and k141_225_23) or (k141_265_18 and k141_265_19 and k141_265_20 and k141_265_21) or (k141_8_29 and k141_8_30 and k141_8_31 and k141_8_32)

286. Putrescine/ornithine antiporter (periplasm)
   Ornithine [cytosol] + Putrescine [periplasm] <=> Ornithine [periplasm] + Putrescine [cytosol]
   Genes: k141_288_43

287. Arginine/ornithine antiporter (periplasm)
   L-Arginine [periplasm] + Ornithine [cytosol] <=> L-Arginine [cytosol] + Ornithine [periplasm]
   Genes: k141_160_7

288. Arginine/agmatine antiport (periplasm)
   Agmatine [cytosol] + L-Arginine [periplasm] <=> Agmatine [periplasm] + L-Arginine [cytosol]
   Genes: k141_42_85

289. L-arginine transport out via proton antiport (cytoplasm to periplasm)
   L-Arginine [cytosol] + H+ [periplasm] => L-Arginine [periplasm] + H+ [cytosol]
   Genes: k141_93_1

290. L-arginine transport via ABC system (periplasm), EC 3.6.3.21
   L-Arginine [periplasm] + ATP [cytosol] + H2O [cytosol] => ADP [cytosol] + L-Arginine [cytosol] + H+ [cytosol] + Phosphate [cytosol]
   Genes: (k141_214_86 and k141_243_2) or (k141_128_121 and k141_128_122 and k141_128_123) or (k141_128_121 and k141_128_122 and k141_128_123 and k141_128_125) or (k141_225_13 and k141_225_14 and k141_225_15 and k141_225_16) or (k141_243_2 and k141_243_3 and k141_243_4 and k141_243_5) or (k141_225_13 and k141_225_14 and k141_225_15 and k141_225_16 and k141_225_17)

291. L lysine transport in via proton symport  periplasm
   L-Arginine [periplasm] + H+ [periplasm] => L-Arginine [cytosol] + H+ [cytosol]
   Genes: k141_221_24

292. Ornithine transport via ABC system (periplasm), EC 3.6.3.21
   ATP [cytosol] + H2O [cytosol] + Ornithine [periplasm] => ADP [cytosol] + H+ [cytosol] + Ornithine [cytosol] + Phosphate [cytosol]
   Genes: (k141_128_121 and k141_128_122 and k141_128_123) or (k141_128_121 and k141_128_122 and k141_128_123 and k141_128_125) or (k141_128_121 and k141_128_122 and k141_225_15 and k141_225_17)

293. Putrescine transport in via proton symport
   H+ [periplasm] + Putrescine [periplasm] => H+ [cytosol] + Putrescine [cytosol]
   Genes: k141_218_76 or k141_288_43 or k141_293_47

294. Pyridoxamine import
   Pyridoxamine [periplasm] => Pyridoxamine [cytosol]

295. Pyridoxine import
   Pyridoxine [periplasm] => Pyridoxine [cytosol]

296. Pyridoxal import
   Pyridoxal [periplasm] => Pyridoxal [cytosol]

297. Pyruvate reversible transport via proton symport (periplasm)
   H+ [periplasm] + Pyruvate [periplasm] => H+ [cytosol] + Pyruvate [cytosol]
   Genes: k141_42_137

298. Pyruvate transport via sodium symport
   Sodium [periplasm] + Pyruvate [periplasm] => Sodium [cytosol] + Pyruvate [cytosol]
   Genes: k141_42_137

299. P methyltoluene passive diffusion
   P-methyltoluene [periplasm] => P-methyltoluene [cytosol]

300. Quinateproton symport transport
   H+ [periplasm] + Quinate [periplasm] => H+ [cytosol] + Quinate [cytosol]
   Genes: k141_237_21

301. D-ribose transport via ABC system (periplasm), EC 3.6.3.17
   ATP [cytosol] + H2O [cytosol] + D-Ribose [periplasm] => ADP [cytosol] + H+ [cytosol] + Phosphate [cytosol] + D-Ribose [cytosol]
   Genes: k141_149_15 or (k141_253_21 and k141_253_22 and k141_253_24) or (k141_253_22 and k141_253_23 and k141_253_24) or (k141_305_26 and k141_80_4 and k141_80_5) or (k141_42_112 and k141_42_113 and k141_42_114) or (k141_80_2 and k141_80_3 and k141_80_4) or (k141_253_21 and k141_253_22 and k141_253_23 and k141_253_24) or (k141_80_2 and k141_80_3 and k141_80_4 and k141_80_5)

302. L-rhamnose transport via proton symport (periplasm)
   H+ [periplasm] + L-Rhamnose [periplasm] => H+ [cytosol] + L-Rhamnose [cytosol]
   Genes: k141_20_8

303. Salmochelin S4 transport via ABC system periplasm
   ATP [cytosol] + H2O [cytosol] + Salmochelin-S4 [cytosol] => ADP [cytosol] + H+ [cytosol] + Phosphate [cytosol] + Salmochelin-S4 [periplasm]
   Genes: k141_23_6 or k141_282_13

304. Shikimate transport in via proton symport (periplasm)
   H+ [periplasm] + Shikimate [periplasm] => H+ [cytosol] + Shikimate [cytosol]
   Genes: k141_172_11 or k141_237_21 or k141_26_2

305. Sulfite transport via ABC system (periplasm)
   ATP [cytosol] + H2O [cytosol] + Sulfite [periplasm] => ADP [cytosol] + H+ [cytosol] + Phosphate [cytosol] + Sulfite [cytosol]
   Genes: k141_20_19 and k141_285_19 and k141_285_20 and k141_285_21

306. Sulfate transport via sodium symport
   Sodium [periplasm] + Sulfate [periplasm] => Sodium [cytosol] + Sulfate [cytosol]
   Genes: k141_128_105

307. Sulfoacetate transport via ABC system (periplasm)
   ATP [cytosol] + H2O [cytosol] + Sulfoacetate [periplasm] => ADP [cytosol] + H+ [cytosol] + Phosphate [cytosol] + Sulfoacetate [cytosol]
   Genes: k141_23_28 or k141_268_21 or (k141_23_25 and k141_23_28) or (k141_268_21 and k141_268_22) or (k141_23_25 and k141_23_26 and k141_23_28) or (k141_268_20 and k141_268_21 and k141_268_22)

308. D-tartrate transport via proton symport (3 H) (periplasm)
   3 H+ [periplasm] + D-tartrate [periplasm] => 3 H+ [cytosol] + D-tartrate [cytosol]
   Genes: k141_42_78

309. Taurine transport via ABC system (periplasm), EC 3.6.3.36
   ATP [cytosol] + H2O [cytosol] + Taurine [periplasm] => ADP [cytosol] + H+ [cytosol] + Phosphate [cytosol] + Taurine [cytosol]
   Genes: k141_268_21 or (k141_268_21 and k141_268_22) or (k141_23_25 and k141_23_26 and k141_23_28) or (k141_268_20 and k141_268_21 and k141_268_22)

310. Thiocyanate transport via diffusion  periplasm to periplasm
   Thiocyanate [periplasm] <=> Thiocyanate [cytosol]
   Genes: none (spontaneous)

311. Thymidine transport in via proton symport (periplasm)
   H+ [periplasm] + Thymidine [periplasm] => H+ [cytosol] + Thymidine [cytosol]
   Genes: k141_153_18 or k141_26_6

312. Thiamine transport via ABC system (periplasm)
   ATP [cytosol] + H2O [cytosol] + Thiamin [periplasm] => ADP [cytosol] + H+ [cytosol] + Phosphate [cytosol] + Thiamin [cytosol]
   Genes: k141_317_43 and k141_317_44 and k141_317_45

313. Thymine transport out via proton antiport  periplasm
   H+ [periplasm] + Thymine [periplasm] => H+ [cytosol] + Thymine [cytosol]
   Genes: k141_273_4

314. Trinitrotoluene transport via diffusion  periplasm to cytosol  irreversible
   2 4 6 Trinitrotoluene [periplasm] => 2 4 6 Trinitrotoluene [cytosol]

315. Tetracycline transport
   H+ [periplasm] + Tetracycline [periplasm] => H+ [cytosol] + Tetracycline [cytosol]

316. Uric acid transporter
   H+ [periplasm] + Urate [periplasm] => H+ [cytosol] + Urate [cytosol]
   Genes: k141_93_38

317. Uracil transport in via proton symport (periplasm)
   H+ [periplasm] + Uracil [periplasm] => H+ [cytosol] + Uracil [cytosol]
   Genes: k141_132_40 or k141_265_128 or k141_307_11

318. Urea transport via facilitate diffusion (periplasm)
   Urea [periplasm] <=> Urea [cytosol]
   Genes: k141_20_29

319. Uridine transport in via proton symport (periplasm)
   H+ [periplasm] + Uridine [periplasm] => H+ [cytosol] + Uridine [cytosol]
   Genes: k141_153_18 or k141_26_6

320. Xanthine transport in via proton symport (periplasm)
   H+ [periplasm] + Xanthine [periplasm] => H+ [cytosol] + Xanthine [cytosol]
   Genes: k141_132_40 or k141_307_11 or k141_93_38

321. Xanthosine transport via proton symport (periplasm)
   H+ [periplasm] + Xanthosine [periplasm] => H+ [cytosol] + Xanthosine [cytosol]
   Genes: k141_285_3

322. L-xylulose transport in via proton symport (periplasm)
   H+ [periplasm] + L-Xylulose [periplasm] => H+ [cytosol] + L-Xylulose [cytosol]
   Genes: k141_261_26 and k141_261_27 and k141_261_28

323. D-xylose transport via ABC system (periplasm)
   ATP [cytosol] + H2O [cytosol] + D-Xylose [periplasm] => ADP [cytosol] + H+ [cytosol] + Phosphate [cytosol] + D-Xylose [cytosol]
   Genes: k141_238_35 and k141_261_37 and k141_80_3

324. D-xylose transport in via proton symport (periplasm)
   H+ [periplasm] + D-Xylose [periplasm] => H+ [cytosol] + D-Xylose [cytosol]
   Genes: k141_168_2 or k141_26_30 or k141_297_32

325. 4-hydroxybenzoate transport out via antiporter
   4-Hydroxybenzoate [cytosol] + H+ [periplasm] => 4-Hydroxybenzoate [periplasm] + H+ [cytosol]
   Genes: k141_149_33 and k141_149_34

326. UHBZ1t LPAREN pp RPAREN
   4-Hydroxybenzoate [periplasm] + H+ [periplasm] => 4-Hydroxybenzoate [cytosol] + H+ [cytosol]
   Genes: k141_221_6

327. Autoinducer-2 ABC transporter
   ATP [cytosol] + H2O [cytosol] + (2R,4S)-2-methyl-2,3,3,4-tetrahydroxytetrahydrofuran [periplasm] => ADP [cytosol] + H+ [cytosol] + (2R,4S)-2-methyl-2,3,3,4-tetrahydroxytetrahydrofuran [cytosol] + Phosphate [cytosol]
   Genes: k141_302_10 and k141_302_7 and k141_302_8 and k141_302_9

328. Quorum signal AI-2 exporter
   (2R,4S)-2-methyl-2,3,3,4-tetrahydroxytetrahydrofuran [cytosol] => (2R,4S)-2-methyl-2,3,3,4-tetrahydroxytetrahydrofuran [periplasm]
   Genes: k141_160_11

329. L-alanine transport via ABC system (periplasm)
   L-Alanine [periplasm] + ATP [cytosol] + H2O [cytosol] => ADP [cytosol] + L-Alanine [cytosol] + H+ [cytosol] + Phosphate [cytosol]
   Genes: (k141_208_113 and k141_208_114 and k141_208_115) or (k141_208_113 and k141_208_114 and k141_208_115 and k141_208_116 and k141_208_117) or (k141_208_113 and k141_208_114 and k141_208_115 and k141_208_116 and k141_208_119)

330. L-alanine export via facilited diffusion
   L-Alanine [cytosol] => L-Alanine [periplasm]
   Genes: k141_150_13

331. L-alanine transport in via proton symport (periplasm)
   L-Alanine [periplasm] + H+ [periplasm] => L-Alanine [cytosol] + H+ [cytosol]
   Genes: k141_100_31 or k141_24_12 or k141_42_70

332. L-alanine transport in via sodium symport (periplasm)
   L-Alanine [periplasm] + Sodium [periplasm] => L-Alanine [cytosol] + Sodium [cytosol]
   Genes: k141_173_3

333. L-arabinose transport via ABC system (periplasm), EC 3.6.3.17
   L-Arabinose [periplasm] + ATP [cytosol] + H2O [cytosol] => ADP [cytosol] + L-Arabinose [cytosol] + H+ [cytosol] + Phosphate [cytosol]
   Genes: k141_214_70 and k141_214_71 and k141_214_72

334. L-arabinose transport via proton antiport (periplasm)
   L-Arabinose [cytosol] + H+ [periplasm] => L-Arabinose [periplasm] + H+ [cytosol]
   Genes: k141_302_22

335. L-arabinose transport via proton symport (periplasm)
   L-Arabinose [periplasm] + H+ [periplasm] => L-Arabinose [cytosol] + H+ [cytosol]
   Genes: k141_297_32

336. Lysine/Cadaverine antiporter (periplasm)
   1,5-Diaminopentane [cytosol] + H+ [periplasm] + L-Lysine [periplasm] => 1,5-Diaminopentane [periplasm] + H+ [cytosol] + L-Lysine [cytosol]
   Genes: k141_42_68

337. L-lysine transport out via proton antiport (cytoplasm to periplasm)
   H+ [periplasm] + L-Lysine [cytosol] => H+ [cytosol] + L-Lysine [periplasm]
   Genes: k141_225_2 or k141_93_1

338. L-lysine transport via ABC system (periplasm), EC 3.6.3.21
   ATP [cytosol] + H2O [cytosol] + L-Lysine [periplasm] => ADP [cytosol] + H+ [cytosol] + L-Lysine [cytosol] + Phosphate [cytosol]
   Genes: (k141_214_86 and k141_243_2) or (k141_128_121 and k141_128_122 and k141_128_123) or (k141_128_121 and k141_128_122 and k141_128_123 and k141_128_125) or (k141_128_121 and k141_128_122 and k141_225_15 and k141_225_17) or (k141_128_123 and k141_128_125 and k141_225_16 and k141_243_2)

339. L-lysine transport in via proton symport (periplasm)
   H+ [periplasm] + L-Lysine [periplasm] => H+ [cytosol] + L-Lysine [cytosol]
   Genes: k141_221_24

340. Cadmium (Cd+2) transport out via proton antiport (periplasm)
   Cadmium [cytosol] + H+ [periplasm] + Potassium [periplasm] => Cadmium [periplasm] + H+ [cytosol] + Potassium [cytosol]
   Genes: k141_189_7 or k141_225_130 or (k141_189_7 and k141_20_16)

341. Ammonium transport out via K+ antiport (periplasm)
   Potassium [cytosol] + Ammonium [periplasm] => Potassium [periplasm] + Ammonium [cytosol]
   Genes: k141_282_10

342. Cobalt transport out via proton antiporter (periplasm)
   Co2+ [cytosol] + H+ [periplasm] + Potassium [periplasm] => Co2+ [periplasm] + H+ [cytosol] + Potassium [cytosol]
   Genes: k141_189_7 or k141_225_130 or (k141_189_7 and k141_20_16)

343. Iron(II) transport out via antiport (periplasm)
   Fe2+ [cytosol] + H+ [periplasm] + Potassium [periplasm] => Fe2+ [periplasm] + H+ [cytosol] + Potassium [cytosol]
   Genes: k141_189_7 or (k141_189_7 and k141_20_16)

344. Iron (II) transport via ABC system (GTP) (periplasm)
   Fe2+ [periplasm] + GTP [cytosol] + H2O [cytosol] => Fe2+ [cytosol] + GDP [cytosol] + H+ [cytosol] + Phosphate [cytosol]
   Genes: k141_208_68

345. H+/K+ gastric/non-gastric P-ATPase and ABC ATPase (periplasm), EC 3.6.3.10, 3.6.3.12
   ATP [cytosol] + H2O [cytosol] + Potassium [periplasm] => ADP [cytosol] + H+ [periplasm] + Potassium [cytosol] + Phosphate [cytosol]
   Genes: k141_288_48 and k141_288_49 and k141_288_50

346. Nickel transport out via antiport (periplasm)
   H+ [periplasm] + Potassium [periplasm] + Nickel [cytosol] => H+ [cytosol] + Potassium [cytosol] + Nickel [periplasm]
   Genes: k141_189_7 or k141_225_130 or (k141_189_7 and k141_20_16)

347. Zinc transport out via antiport (periplasm)
   H+ [periplasm] + Potassium [periplasm] + Zinc [cytosol] => H+ [cytosol] + Potassium [cytosol] + Zinc [periplasm]
   Genes: k141_189_7 or k141_225_130 or (k141_189_7 and k141_20_16)

348. D-carnitine transport via ABC system (periplasm)
   ATP [cytosol] + D-Carnitine [periplasm] + H2O [cytosol] => ADP [cytosol] + D-Carnitine [cytosol] + H+ [cytosol] + Phosphate [cytosol]
   Genes: k141_150_22 and k141_150_23 and k141_150_24

349. L-carnitine/D-carnitine antiporter (periplasm)
   D-Carnitine [cytosol] + L-Carnitine [periplasm] => D-Carnitine [periplasm] + L-Carnitine [cytosol]
   Genes: k141_317_71

350. D-carnitine outward transport (H+ antiport)
   D-Carnitine [periplasm] + H+ [periplasm] => D-Carnitine [cytosol] + H+ [cytosol]
   Genes: k141_42_90

351. Chromate transport via ABC system (periplasm)
   ATP [cytosol] + Chromate [periplasm] + H2O [cytosol] => ADP [cytosol] + Chromate [cytosol] + H+ [cytosol] + Phosphate [cytosol]
   Genes: k141_20_19 and k141_285_19 and k141_285_20 and k141_285_21

352. Chromate transport out via proton antiport (cytoplasm to periplasm)
   Chromate [cytosol] + H+ [periplasm] => Chromate [periplasm] + H+ [cytosol]

353. L-cysteine export via ABC system (cytoplasm to periplasm), EC 3.6.3.21
   ATP [cytosol] + L-Cysteine [cytosol] + H2O [cytosol] => ADP [cytosol] + L-Cysteine [periplasm] + H+ [cytosol] + Phosphate [cytosol]
   Genes: k141_188_11 and k141_188_12

354. L-cysteine uptake via ABC system (periplasm), EC 3.6.3.21
   ATP [cytosol] + L-Cysteine [periplasm] + H2O [cytosol] => ADP [cytosol] + L-Cysteine [cytosol] + H+ [cytosol] + Phosphate [cytosol]
   Genes: k141_214_85 and k141_214_86 and k141_214_88

355. L-cysteine export via facilitated transport
   L-Cysteine [cytosol] => L-Cysteine [periplasm]
   Genes: k141_302_33 or k141_305_59

356. D-arabinose transport via ABC system (periplasm)
   D Arabinose [periplasm] + ATP [cytosol] + H2O [cytosol] => ADP [cytosol] + D Arabinose [cytosol] + H+ [cytosol] + Phosphate [cytosol]
   Genes: k141_214_70 and k141_214_71 and k141_214_72

357. D-arabinose transport via proton antiport (periplasm)
   D Arabinose [cytosol] + H+ [periplasm] => D Arabinose [periplasm] + H+ [cytosol]
   Genes: k141_302_22

358. D-arabinose transport via proton symport (periplasm)
   D Arabinose [periplasm] + H+ [periplasm] => D Arabinose [cytosol] + H+ [cytosol]
   Genes: k141_297_32

359. Formate transport via proton symport (uptake only, periplasm)
   Formate [periplasm] + H+ [periplasm] => Formate [cytosol] + H+ [cytosol]
   Genes: k141_132_35 or k141_164_13 or k141_45_5

360. Formate transport via diffusion (cytoplasm to periplasm)
   Formate [cytosol] => Formate [periplasm]
   Genes: k141_132_35 or k141_45_5

361. Oxalate:Formate antiporter (periplasm)
   Formate [cytosol] + Oxalate [periplasm] <=> Formate [periplasm] + Oxalate [cytosol]
   Genes: k141_238_13

362. Glycine transport in via proton symport (periplasm)
   Glycine [periplasm] + H+ [periplasm] => Glycine [cytosol] + H+ [cytosol]
   Genes: k141_100_31 or k141_24_12 or k141_59_108

363. Glycine transport via facillitated diffusion
   Glycine [cytosol] <=> Glycine [periplasm]
   Genes: k141_20_29

364. Glycine transport in via sodium symport (periplasm)
   Glycine [periplasm] + Sodium [periplasm] => Glycine [cytosol] + Sodium [cytosol]
   Genes: k141_173_3

365. Guanosine transport in via proton symport (periplasm)
   Guanosine [periplasm] + H+ [periplasm] => Guanosine [cytosol] + H+ [cytosol]
   Genes: k141_26_6

366. Guanosine transport out via proton antiport (periplasm)
   Guanosine [cytosol] + H+ [periplasm] => Guanosine [periplasm] + H+ [cytosol]
   Genes: k141_168_15

367. Glutathione export via ABC system (cytoplasm to periplasm)
   ATP [cytosol] + Reduced glutathione [cytosol] + H2O [cytosol] => ADP [cytosol] + Reduced glutathione [periplasm] + H+ [cytosol] + Phosphate [cytosol]
   Genes: k141_282_12 or (k141_188_11 and k141_188_12)

368. Reduced glutathione via ABC system (periplasm)
   ATP [cytosol] + Reduced glutathione [periplasm] + H2O [cytosol] => ADP [cytosol] + Reduced glutathione [cytosol] + H+ [cytosol] + Phosphate [cytosol]
   Genes: k141_225_47 and k141_225_48 and k141_225_49 and k141_225_50

369. L-isoleucine transport via ABC system (periplasm)
   ATP [cytosol] + H2O [cytosol] + L-Isoleucine [periplasm] => ADP [cytosol] + H+ [cytosol] + L-Isoleucine [cytosol] + Phosphate [cytosol]
   Genes: (k141_208_113 and k141_208_114 and k141_208_115 and k141_208_119) or (k141_243_2 and k141_243_3 and k141_243_4 and k141_243_5) or (k141_208_113 and k141_208_114 and k141_208_115 and k141_208_116 and k141_208_117) or (k141_208_113 and k141_208_114 and k141_208_115 and k141_208_116 and k141_208_119)

370. L-isoleucine transport out via proton antiport (periplasm)
   H+ [periplasm] + L-Isoleucine [cytosol] => H+ [cytosol] + L-Isoleucine [periplasm]
   Genes: k141_42_60

371. L-isoleucine reversible transport via proton symport (periplasm)
   H+ [periplasm] + L-Isoleucine [periplasm] => H+ [cytosol] + L-Isoleucine [cytosol]
   Genes: k141_280_15

372. Inosine transport in via proton symport (periplasm)
   H+ [periplasm] + Inosine [periplasm] => H+ [cytosol] + Inosine [cytosol]
   Genes: k141_153_18 or k141_26_6 or k141_285_3

373. Inosine transport out via proton antiport (perisplasm)
   H+ [periplasm] + Inosine [cytosol] => H+ [cytosol] + Inosine [periplasm]
   Genes: k141_168_15

374. Lactose transport via proton aniport (periplasm)
   H+ [periplasm] + Lactose [cytosol] => H+ [cytosol] + Lactose [periplasm]
   Genes: k141_165_20 or k141_302_22

375. Lactose transport via proton symport (periplasm)
   H+ [periplasm] + Lactose [periplasm] => H+ [cytosol] + Lactose [cytosol]
   Genes: k141_268_2

376. L-leucine transport via ABC system (periplasm)
   ATP [cytosol] + H2O [cytosol] + L-Leucine [periplasm] => ADP [cytosol] + H+ [cytosol] + L-Leucine [cytosol] + Phosphate [cytosol]
   Genes: (k141_208_113 and k141_208_114 and k141_208_115) or (k141_208_113 and k141_208_114 and k141_208_115 and k141_208_116) or (k141_208_113 and k141_208_114 and k141_208_115 and k141_208_119) or (k141_243_2 and k141_243_3 and k141_243_4 and k141_243_5) or (k141_208_113 and k141_208_114 and k141_208_115 and k141_208_116 and k141_208_117) or (k141_208_113 and k141_208_114 and k141_208_115 and k141_208_116 and k141_208_119)

377. L-leucine transport out via proton antiport (periplasm)
   H+ [periplasm] + L-Leucine [cytosol] => H+ [cytosol] + L-Leucine [periplasm]
   Genes: k141_42_60 or k141_59_105

378. L-leucine reversible transport via proton symport (periplasm)
   H+ [periplasm] + L-Leucine [periplasm] => H+ [cytosol] + L-Leucine [cytosol]
   Genes: k141_280_15

379. Melibiose transport in via symport (periplasm)
   H+ [periplasm] + Melibiose [periplasm] => H+ [cytosol] + Melibiose [cytosol]
   Genes: k141_168_2 or k141_268_2 or k141_270_82

380. Melibiose transport in via antiport (periplasm)
   H+ [periplasm] + Melibiose [cytosol] => H+ [cytosol] + Melibiose [periplasm]
   Genes: k141_302_22

381. L-methionine transport via ABC system (periplasm)
   ATP [cytosol] + H2O [cytosol] + L-Methionine [periplasm] => ADP [cytosol] + H+ [cytosol] + L-Methionine [cytosol] + Phosphate [cytosol]
   Genes: (k141_64_14 and k141_64_15) or (k141_64_13 and k141_64_14 and k141_64_15) or (k141_243_2 and k141_243_3 and k141_243_4 and k141_243_5)

382. L-methionine tranport out via proton antiport (periplasm)
   H+ [periplasm] + L-Methionine [cytosol] => H+ [cytosol] + L-Methionine [periplasm]
   Genes: k141_42_60 or k141_59_105

383. Manganese transport in via permease (no H+)
   Manganese [cytosol] => Manganese [periplasm]
   Genes: k141_59_129

384. Manganese (Mn+2) transport in via proton symport (periplasm)
   H+ [periplasm] + Manganese [periplasm] => H+ [cytosol] + Manganese [cytosol]
   Genes: k141_153_16 or (k141_296_3 and k141_296_4 and k141_296_5)

385. Protoheme transport via ABC system  periplasm to cytosol
   ATP [cytosol] + H2O [cytosol] + Protoheme [periplasm] => ADP [cytosol] + H+ [cytosol] + Protoheme [cytosol] + Phosphate [cytosol]
   Genes: k141_136_10 and k141_136_11 and k141_136_6 and k141_314_8

386. Protoheme transport via ABC system (periplasm), EC 3.6.3.41
   ATP [cytosol] + H2O [cytosol] + Protoheme [cytosol] => ADP [cytosol] + H+ [cytosol] + Protoheme [periplasm] + Phosphate [cytosol]
   Genes: (k141_128_10 and k141_128_8 and k141_128_9) or (k141_128_10 and k141_128_6 and k141_128_7 and k141_128_8 and k141_128_9)

387. L-phenylalanine reversible transport via proton symport (periplasm)
   H+ [periplasm] + L-Phenylalanine [periplasm] => H+ [cytosol] + L-Phenylalanine [cytosol]
   Genes: k141_152_2 or k141_189_6 or k141_208_132 or k141_317_2

388. L-phenylalanine transport out (periplasm)
   L-Phenylalanine [cytosol] => L-Phenylalanine [periplasm]
   Genes: k141_152_2

389. L-serine reversible transport via proton symport (periplasm)
   H+ [periplasm] + L-Serine [periplasm] => H+ [cytosol] + L-Serine [cytosol]
   Genes: k141_121_21 or k141_297_80

390. L-serine export via facilitated transport
   L-Serine [cytosol] => L-Serine [periplasm]
   Genes: k141_302_33

391. L-serine via sodium symport (periplasm)
   Sodium [periplasm] + L-Serine [periplasm] => Sodium [cytosol] + L-Serine [cytosol]
   Genes: k141_256_9

392. Spermidine transport via ABC system (periplasm), EC 3.6.3.31
   ATP [cytosol] + H2O [cytosol] + Spermidine [periplasm] => ADP [cytosol] + H+ [cytosol] + Phosphate [cytosol] + Spermidine [cytosol]
   Genes: (k141_225_21 and k141_265_18) or (k141_8_29 and k141_8_30) or (k141_8_29 and k141_8_30 and k141_8_32) or (k141_265_18 and k141_265_19 and k141_265_20 and k141_265_21) or (k141_8_29 and k141_8_30 and k141_8_31 and k141_8_32)

393. Spermidine transport out via proton antiport (periplasm)
   H+ [periplasm] + Spermidine [cytosol] => H+ [cytosol] + Spermidine [periplasm]
   Genes: k141_160_12 and k141_160_13

394. L-threonine transport via ABC system (periplasm)
   ATP [cytosol] + H2O [cytosol] + L-Threonine [periplasm] => ADP [cytosol] + H+ [cytosol] + Phosphate [cytosol] + L-Threonine [cytosol]
   Genes: (k141_208_113 and k141_208_114 and k141_208_115 and k141_208_116 and k141_208_117) or (k141_208_113 and k141_208_114 and k141_208_115 and k141_208_116 and k141_208_119)

395. L-threonine efflux transport via proton antiport (periplasm)
   H+ [periplasm] + L-Threonine [cytosol] => H+ [cytosol] + L-Threonine [periplasm]
   Genes: k141_100_55 or k141_225_69

396. L-threonine reversible transport via proton symport (periplasm)
   H+ [periplasm] + L-Threonine [periplasm] => H+ [cytosol] + L-Threonine [cytosol]
   Genes: k141_121_21

397. L-threonine  via sodium symport (periplasm)
   Sodium [periplasm] + L-Threonine [periplasm] => Sodium [cytosol] + L-Threonine [cytosol]
   Genes: k141_256_9

398. L-tryptophan reversible transport via proton symport (periplasm)
   H+ [periplasm] + L-Tryptophan [periplasm] => H+ [cytosol] + L-Tryptophan [cytosol]
   Genes: k141_152_2 or k141_208_132 or k141_25_38 or k141_317_2 or k141_81_60

399. L-tryptophan transport out (periplasm)
   L-Tryptophan [cytosol] => L-Tryptophan [periplasm]
   Genes: k141_152_2

400. L-tyrosine reversible transport via proton symport (periplasm)
   H+ [periplasm] + L-Tyrosine [periplasm] => H+ [cytosol] + L-Tyrosine [cytosol]
   Genes: k141_152_2 or k141_189_6 or k141_208_132 or k141_214_78 or k141_317_2

401. L-tyrosine transport out (periplasm)
   L-Tyrosine [cytosol] => L-Tyrosine [periplasm]
   Genes: k141_152_2

402. L-valine transport via ABC system (periplasm)
   ATP [cytosol] + H2O [cytosol] + L-Valine [periplasm] => ADP [cytosol] + H+ [cytosol] + Phosphate [cytosol] + L-Valine [cytosol]
   Genes: (k141_208_113 and k141_208_114 and k141_208_115 and k141_208_119) or (k141_243_2 and k141_243_3 and k141_243_4 and k141_243_5) or (k141_208_113 and k141_208_114 and k141_208_115 and k141_208_116 and k141_208_117) or (k141_208_113 and k141_208_114 and k141_208_115 and k141_208_116 and k141_208_119)

403. L-valine transport out via proton antiport (periplasm)
   H+ [periplasm] + L-Valine [cytosol] => H+ [cytosol] + L-Valine [periplasm]
   Genes: k141_42_60 or (k141_150_26 and k141_150_27)

404. L-valine reversible transport via proton symport (periplasm)
   H+ [periplasm] + L-Valine [periplasm] => H+ [cytosol] + L-Valine [cytosol]
   Genes: k141_280_15 or (k141_150_26 and k141_150_27)